1235793.0 (lanl/friendlyNets): genome-scale metabolic model of Lachnospiraceae bacterium MD335
File 1235793.0.xml in the GitHub repository lanl/friendlyNets.

The model has 975 reactions, 948 metabolites and 637 genes. Metabolites by compartment: cytosol 859, extracellular space 89.
The model file names no subsystems; reactions are grouped by the subsystem or pathway that their identifiers have in BiGG, VMH, KEGG or MetaCyc, so a group may be only a fragment of its pathway.

Subsystems (reactions, genes):
- Reactions with no subsystem: 222, 190
- Transport: 96, 80
- Exchange and demand reactions: 92, 0
- Purine metabolism: 54, 39
- Pyrimidine metabolism: 52, 39
- Porphyrin and chlorophyll metabolism: 32, 19
- Fatty acid biosynthesis: 24, 14
- Glycine, serine and threonine metabolism: 17, 14
- Amino sugar and nucleotide sugar metabolism: 16, 18
- Pentose and glucuronate interconversions: 15, 13
- Arginine and proline metabolism: 15, 19
- Lysine biosynthesis: 14, 8
- Terpenoid backbone biosynthesis: 14, 8
- Cysteine and methionine metabolism: 13, 18
- Phenylalanine, tyrosine and tryptophan biosynthesis: 13, 12
- Galactose metabolism: 13, 13
- Nicotinate and nicotinamide metabolism: 12, 11
- Glycolysis / Gluconeogenesis: 11, 20
- Alanine, aspartate and glutamate metabolism: 11, 22
- Valine, leucine and isoleucine biosynthesis: 11, 14
- Pentose phosphate pathway: 11, 13
- Ubiquinone and other terpenoid-quinone biosynthesis: 11, 6
- One carbon pool by folate: 9, 9
- biotin biosynthesis I: 9, 3
- Histidine metabolism: 8, 9
- Pantothenate and CoA biosynthesis: 8, 6
- Peptidoglycan biosynthesis: 7, 5
- Citrate cycle (TCA cycle): 7, 6
- Thiamine metabolism: 7, 6
- Starch and sucrose metabolism: 7, 11
- Propanoate metabolism: 7, 14
- Fructose and mannose metabolism: 6, 5
- Streptomycin biosynthesis: 6, 6
- Fatty acid elongation: 6, 1
- Pyruvate metabolism: 6, 10
- Biotin metabolism: 6, 1
- Glyoxylate and dicarboxylate metabolism: 5, 7
- Methane metabolism: 5, 6
- Valine, leucine and isoleucine degradation: 5, 3
- Glycerophospholipid metabolism: 5, 3
- molybdenum cofactor biosynthesis: 5, 6
- Vitamin B6 metabolism: 5, 4
- Carbon fixation in photosynthetic organisms: 4, 3
- Butanoate metabolism: 4, 6
- Folate biosynthesis: 3, 2
- D-Glutamine and D-glutamate metabolism: 3, 3
- superpathway of chorismate metabolism: 3, 0
- ubiquinol-8 biosynthesis (eukaryotic): 3, 0
- glycine biosynthesis II: 3, 0
- Lysine degradation: 2, 1
- Glycerolipid metabolism: 2, 2
- Taurine and hypotaurine metabolism: 2, 2
- Inositol phosphate metabolism: 2, 1
- Riboflavin metabolism: 2, 1
- ATP biosynthesis: 2, 8
- D-Alanine metabolism: 2, 2
- Sulfur metabolism: 2, 1
- long-chain fatty acid activation: 2, 3
- enterobacterial common antigen biosynthesis: 2, 1
- Nitrogen metabolism: 2, 0
- L-methionine biosynthesis I: 2, 0
- Biosynthesis of siderophore group nonribosomal peptides: 1, 2
- Benzoate degradation: 1, 1
- S-adenosyl-L-methionine cycle I: 1, 1
- (aminomethyl)phosphonate degradation: 1, 1
- 2-deoxy-D-glucose 6-phosphate degradation: 1, 2
- spermine and spermidine degradation I: 1, 1
- Fatty Acid Degradation: 1, 1
- poly(ribitol phosphate) wall teichoic acid biosynthesis I (B. subtilis): 1, 1
- L-lysine biosynthesis I: 1, 1
- rubber biosynthesis: 1, 2
- glycerol degradation V: 1, 1
- Glutathione metabolism: 1, 2
- superpathway of methylglyoxal degradation: 1, 2
- ophiobolin F biosynthesis: 1, 1
- Phosphonate and phosphinate metabolism: 1, 1
- Lipopolysaccharide biosynthesis: 1, 3
- 9-decynoate biosynthesis: 1, 3
- sedoheptulose bisphosphate bypass: 1, 3
- Phenylalanine metabolism: 1, 6
- thiamine diphosphate biosynthesis I (E. coli): 1, 1
- pyruvate fermentation to acetate and lactate I: 1, 1
- methylerythritol phosphate pathway I: 1, 1
- glycogen degradation I: 1, 2
- Tryptophan metabolism: 1, 0
- L-lysine degradation VII: 1, 0
- trehalose biosynthesis I: 1, 0
- pyridoxal 5'-phosphate biosynthesis II: 1, 0
- Tyrosine metabolism: 1, 0
- mixed acid fermentation: 1, 0
- L-cysteine degradation II: 1, 0

Biomass reaction biomass: 0.00719528 Siroheme + 0.00719528 Mn2+ + 0.0251172 Phosphatidylglycerol dioctadecanoyl + 0.00309563 Stearoyllipoteichoic acid (n=24), linked, glucose substituted + 0.0251172 phosphatidylethanolamine dioctadecanoyl + 0.00719528 Heme + 0.0251172 Stearoylcardiolipin (B. subtilis) + 0.00309563 Stearoyllipoteichoic acid (n=24), linked, N-acetyl-D-glucosamine + 0.00309563 tcam + 0.00719528 Menaquinone 8 + 0.00309563 Stearoyllipoteichoic acid (n=24), linked, D-alanine substituted + 0.00719528 Cl- + 0.00719528 2-Demethylmenaquinone 8 + 0.0116907 dGTP + 0.00719528 S-Adenosyl-L-methionine + 0.409331 Glycine + 0.176189 L-Phenylalanine + RNA transcription + Protein biosynthesis + 0.161028 L-Proline + 0.00719528 Calomide + 0.00719528 Tetrahydrofolate + 0.00719528 FAD + 0.0544956 L-Tryptophan + 0.0151845 TTP + 0.0424026 GTP + 0.00309563 glycerol teichoic acid (n=45), linked, unsubstituted + 0.11104 L-Tyrosine + 0.186842 L-Threonine + 0.00309563 Stearoyllipoteichoic acid (n=24), linked, unsubstituted + 0.267561 L-Alanine + 0.00719528 Sulfate + 0.0261242 CTP + 0.261005 L-Glutamine + 41.2914 ATP + 0.00719528 NADP + 0.056954 L-Cysteine + 0.00719528 Fe2+ + 0.00719528 BIOT + 0.193398 L-Arginine + 0.00719528 Putrescine + 0.34746 L-Leucine + 0.00719528 UDP-N-acetylglucosamine + 0.00719528 CoA + 0.00719528 ACP + 0.00719528 Spermidine + 0.148326 L-Aspartate + 0.00719528 TPP + 0.00309563 glycerol teichoic acid (n=45), linked, D-ala substituted + 0.00719528 Mg + 0.00309563 Bactoprenyl diphosphate + 0.00719528 NAD + DNA replication + 0.261005 L-Glutamate + 0.00309563 Peptidoglycan polymer (n subunits) + 0.0151845 dATP + 0.00719528 FMN + 0.00719528 Ca2+ + 0.00719528 K+ + 0.216753 L-Serine + 0.00719528 GSH + 0.00719528 Zn2+ + 0.307716 L-Valine + 0.148326 L-Asparagine + 41.257 H+ + 0.0819482 L-Histidine + 0.113498 L-Methionine + 0.0116907 dCTP + 0.00719528 Riboflavin + 0.270429 L-Isoleucine + 0.0282247 UTP + 0.00719528 5-Methyltetrahydrofolate + 0.00719528 fe3 + 0.323695 L-Lysine + 0.00719528 10-Formyltetrahydrofolate + 0.00309563 glycerol teichoic acid (n=45), linked, glucose substituted + 0.00719528 Ubiquinone-8 + 0.00719528 Co2+ + 0.00719528 Cu2+ + 0.00719528 Pyridoxal phosphate => 0.00719528 apo-ACP + Biomass + 0.00719528 Cobinamide + 41.2498 Phosphate + 0.00719528 Dimethylbenzimidazole + 41.257 ADP + 0.0123825 Peptidoglycan polymer (n-1 subunits) + 45.354 H2O + 0.184897 PPi